One subsystem of AGORA2 Bifidobacterium breve JCM 7019, a genome-scale metabolic model of Bifidobacterium breve JCM 7019, version 2.01: 3 reactions and 3 genes.

1. Glyoxylate Oxidase
   glyoxylate + H2O + NAD+ => 2 H+ + NADH + oxalate(2-)  (cytosol)
   Genes: B7019_RS02685

2. lacaldehyde reductase (S-propane-1,2-diol forming), EC 1.1.1.77
   H+ + (S)-lactaldehyde + NADH <=> (S)-propane-1,2-diol + NAD+  (cytosol)
   Genes: B7019_RS08135

3. Phosphoglycolate Phosphatase, EC 3.1.3.18
   2-phosphonatoglycolate(3-) + H2O => glycolate + phosphate  (cytosol)
   Genes: B7019_RS05570

Subsystem: Glyoxylate and dicarboxylate metabolism